1896974.0 (lanl/friendlyNets): Folate biosynthesis
Organism: Bacteroides sp. 43_108
14 reactions and 13 genes.
The model file names no subsystems; reactions are grouped by the subsystem or pathway that their identifiers have in BiGG, VMH, KEGG or MetaCyc, so a group may be only a fragment of its pathway.

- L-Glutamine + Chorismate <=> L-Glutamate + ADC in the cytosol. chorismate:L-glutamine aminotransferase (EC 2.6.1.85), encoded by OKZ26984.1 or OKZ18884.1.
- ATP + L-Glutamate + Dihydropteroate => ADP + Phosphate + H+ + Dihydrofolate in the cytosol. 7,8-dihydropteroate:L-glutamate ligase (ADP-forming) (EC 6.3.2.12, 6.3.2.17), encoded by OKZ17065.1 and OKZ17065.1.
- ATP + L-Glutamate + Tetrahydrofolate => THF-L-glutamate + ADP + Phosphate + H+ in the cytosol. Tetrahydrofolate:L-glutamate gamma-ligase (ADP-forming) (EC 6.3.2.17), encoded by OKZ17065.1.
- ADC => Pyruvate + H+ + ABEE in the cytosol. 4-amino-4-deoxychorismate pyruvate-lyase (EC 4.1.3.38), encoded by OKZ18885.1.
- ABEE + 2-Amino-4-hydroxy-6-hydroxymethyl-7-8-dihydropteridinediphosphate => PPi + H+ + Dihydropteroate in the cytosol. 2-amino-4-hydroxy-6-hydroxymethyl-7,8-dihydropteridine-diphosphate:4-aminobenzoate 2-amino-4-hydroxydihydropteridine-6-methenyltransferase (EC 2.5.1.15), encoded by OKZ27064.1 or OKZ21243.1.
- ABEE + 6-hydroxymethyl dihydropterin <=> H2O + Dihydropteroate in the cytosol. 2-amino-4-hydroxy-6-hydroxymethyl-7,8-dihydropteridine:4-aminobenzoate 2-amino-4-hydroxydihydropteridine-6-methenyltransferase (EC 2.5.1.15), encoded by OKZ27064.1 or OKZ21243.1.
- H2O + GTP => Formamidopyrimidine nucleoside triphosphate in the cytosol. GTP 8,9-hydrolase (EC 3.5.4.16), encoded by OKZ17736.1.
- Formamidopyrimidine nucleoside triphosphate + H2O <=> 2,5-Diaminopyrimidine nucleoside triphosphate + Formate + H+ in the cytosol. formamidopyrimidine nucleoside triphosphate amidohydrolase (EC 3.5.4.16), encoded by OKZ17736.1.
- 2,5-Diaminopyrimidine nucleoside triphosphate <=> 2,5-Diamino-6-(5'-triphosphoryl-3',4'-trihydroxy-2'-oxopentyl)- amino-4-oxopyrimidine in the cytosol. 2,5-Diaminopyrimidine nucleoside triphosphate mutase (EC 3.5.4.16), encoded by OKZ17736.1.
- 2,5-Diamino-6-(5'-triphosphoryl-3',4'-trihydroxy-2'-oxopentyl)- amino-4-oxopyrimidine => 7,8-Dihydroneopterin 3'-triphosphate + H2O in the cytosol. 2-Amino-4-hydroxy-6-(erythro-1,2,3-trihydroxypropyl) dihydropteridine triphosphate hydrolase (EC 3.5.4.16), encoded by OKZ13105.1 or OKZ17736.1.
- 3 H2O + 7,8-Dihydroneopterin 3'-triphosphate => 3 Phosphate + 3 H+ + Dihydroneopterin in the cytosol. 2-Amino-4-hydroxy-6-(erythro-1,2,3-trihydroxypropyl) dihydropteridine triphosphate phosphohydrolase (alkaline optimum) (EC 3.1.3.1), encoded by OKZ17944.1 or OKZ25184.1 or OKZ12892.1.
- Dihydroneopterin <=> Glycolaldehyde + 6-hydroxymethyl dihydropterin in the cytosol. 2-amino-4-hydroxy-6-(D-erythro-1,2,3-trihydroxypropyl)-7,8-dihydropteridine glycolaldehyde-lyase (EC 4.1.2.25), encoded by OKZ24623.1.
- ATP + 6-hydroxymethyl dihydropterin => AMP + H+ + 2-Amino-4-hydroxy-6-hydroxymethyl-7-8-dihydropteridinediphosphate in the cytosol. ATP:2-amino-4-hydroxy-6-hydroxymethyl-7,8-dihydropteridine 6'-pyrophosphotransferase (EC 2.7.6.3), encoded by OKZ21243.1.
- Base Q + 2 NADP <=> 7-Cyano-7-deazaguanine + 2 NADPH + 3 H+ in the cytosol. 7-aminomethyl-7-carbaguanine:NADP+ oxidoreductase (EC 1.7.1.13), encoded by OKZ14014.1.

Genes: OKZ27064.1, OKZ21243.1, OKZ24623.1, OKZ13105.1, OKZ17736.1, OKZ17944.1, OKZ25184.1, OKZ12892.1, OKZ18885.1, OKZ26984.1, OKZ18884.1, OKZ17065.1, OKZ14014.1